One subsystem of Path2Models BMID000000141726, a genome-scale metabolic model of Bacteroides thetaiotaomicron (strain ATCC 29148 / DSM 2079 / NCTC 10582 / E50 / VPI-5482): 4 reactions and 5 genes.
The model assigns no subsystems; reactions are grouped by the KEGG pathway of their KEGG reaction, so a group may be only a fragment of its pathway. Arrows are two-way because the pipeline did not curate directions.

reaction | equation | compartment | EC | gene rule | PMID
L-tyrosine:2-oxoglutarate aminotransferase | 2-oxoglutarate + L-tyrosine zwitterion ⇌ 3-(4-hydroxyphenyl)pyruvate + L-glutamate | intracellular | 2.6.1.1, 2.6.1.5, 2.6.1.57, 2.6.1.9 | BT_1476 or BT_2415 or BT_0202 | -
L-Tyrosine:oxygen oxidoreductase (deaminating) | H(+) + H2O + dioxygen + L-tyrosine zwitterion ⇌ H(+) + NH4(+) + 3-(4-hydroxyphenyl)pyruvate + hydrogen peroxide | intracellular | 1.4.3.2 | BT_0202 or BT_1476 or BT_2415 | -
L-tyrosine:pyruvate aminotransferase | pyruvate + L-tyrosine zwitterion ⇌ 3-(4-hydroxyphenyl)pyruvate + L-alanine zwitterion | intracellular | 2.6.1.58 | BT_0202 or BT_1476 or BT_2415 | -
R03943 | H(+) + S-adenosyl-L-homocysteine + Hordenine ⇌ S-adenosyl-L-methionine + N-methyltyraminium | intracellular | 2.1.1.- | BT_2840 or BT_4513 | -

Subsystem: Tyrosine metabolism